Model Exported from COBRA Toolbox (emilpaulitz/PCM): 2-Oxocarboxylic acid metabolism
Organism: an organism or community that the file does not name
102 reactions and 36 genes.

1. 2-(3'-methylthio)propylmalate hydroxymutase (R08624_EXP_1)
   2-(3'-Methylthio)propylmalic acid -> 3-(3'-Methylthio)propylmalic acid  (chloroplast)
   Genes: ATAre_6_2G41880
   Note: Imported from aragem model, gpr from Uniprot

2. 2-(3'-methylthio)propylmalate hydroxymutase (R08624_EXP_2)
   2-(3'-Methylthio)propylmalic acid -> 3-(3'-Methylthio)propylmalic acid  (chloroplast)
   Genes: ATAre_6_3G53810
   Note: Imported from aragem model, gpr from Uniprot

3. 2-(3'-methylthio)propylmalate hydroxymutase (R08624_EXP_3)
   2-(3'-Methylthio)propylmalic acid -> 3-(3'-Methylthio)propylmalic acid  (chloroplast)
   Genes: ATAre_6_4G20470
   Note: Imported from aragem model, gpr from Uniprot

4. 2-(3'-methylthio)butylmalate hydroxymutase (R08628_EXP_1)
   2-(4'-Methylthio)butylmalic acid -> 3-(4'-Methylthio)butylmalic acid  (chloroplast)
   Genes: ATAre_6_2G41880
   Note: Imported from aragem model, gpr from Uniprot

5. 2-(3'-methylthio)butylmalate hydroxymutase (R08628_EXP_2)
   2-(4'-Methylthio)butylmalic acid -> 3-(4'-Methylthio)butylmalic acid  (chloroplast)
   Genes: ATAre_6_3G53810
   Note: Imported from aragem model, gpr from Uniprot

6. 2-(3'-methylthio)butylmalate hydroxymutase (R08628_EXP_3)
   2-(4'-Methylthio)butylmalic acid -> 3-(4'-Methylthio)butylmalic acid  (chloroplast)
   Genes: ATAre_6_4G20470
   Note: Imported from aragem model, gpr from Uniprot

7. 2-(3'-methylthio)pentylmalate hydroxymutase (R08634_EXP_1)
   2-(5'-Methylthio)pentylmalic acid -> 3-(5'-Methylthio)pentylmalic acid  (chloroplast)
   Genes: ATAre_6_2G41880
   Note: Imported from aragem model, gpr from Uniprot

8. 2-(3'-methylthio)pentylmalate hydroxymutase (R08634_EXP_2)
   2-(5'-Methylthio)pentylmalic acid -> 3-(5'-Methylthio)pentylmalic acid  (chloroplast)
   Genes: ATAre_6_3G53810
   Note: Imported from aragem model, gpr from Uniprot

9. 2-(3'-methylthio)pentylmalate hydroxymutase (R08634_EXP_3)
   2-(5'-Methylthio)pentylmalic acid -> 3-(5'-Methylthio)pentylmalic acid  (chloroplast)
   Genes: ATAre_6_4G20470
   Note: Imported from aragem model, gpr from Uniprot

10. 2-(3'-methylthio)hexylmalate hydroxymutase (R08641_EXP_1)
   2-(6'-Methylthio)hexylmalic acid -> 3-(6'-Methylthio)hexylmalic acid  (chloroplast)
   Genes: ATAre_6_2G41880
   Note: Imported from aragem model, gpr from Uniprot

11. 2-(3'-methylthio)hexylmalate hydroxymutase (R08641_EXP_2)
   2-(6'-Methylthio)hexylmalic acid -> 3-(6'-Methylthio)hexylmalic acid  (chloroplast)
   Genes: ATAre_6_3G53810
   Note: Imported from aragem model, gpr from Uniprot

12. 2-(3'-methylthio)hexylmalate hydroxymutase (R08641_EXP_3)
   2-(6'-Methylthio)hexylmalic acid -> 3-(6'-Methylthio)hexylmalic acid  (chloroplast)
   Genes: ATAre_6_4G20470
   Note: Imported from aragem model, gpr from Uniprot

13. 2-(3'-methylthio)heptylmalate hydroxymutase (R08645_EXP_1)
   2-(7'-Methylthio)heptylmalic acid -> 3-(7'-Methylthio)heptylmalic acid  (chloroplast)
   Genes: ATAre_6_2G41880
   Note: Imported from aragem model, gpr from Uniprot

14. 2-(3'-methylthio)heptylmalate hydroxymutase (R08645_EXP_2)
   2-(7'-Methylthio)heptylmalic acid -> 3-(7'-Methylthio)heptylmalic acid  (chloroplast)
   Genes: ATAre_6_3G53810
   Note: Imported from aragem model, gpr from Uniprot

15. 2-(3'-methylthio)heptylmalate hydroxymutase (R08645_EXP_3)
   2-(7'-Methylthio)heptylmalic acid -> 3-(7'-Methylthio)heptylmalic acid  (chloroplast)
   Genes: ATAre_6_4G20470
   Note: Imported from aragem model, gpr from Uniprot

16. pyruvate:pyruvate acetaldehydetransferase (decarboxylating); (R00226), EC 2.2.1.6
   2 Pyruvate + H+, proton -> 2-Acetolactate + CO2, carbon dioxide  (chloroplast)
   Genes: ATAre_6_3G43890

17. (S)-2-Acetolactate pyruvate-lyase (carboxylating) (R04672), EC 2.2.1.6
   ThPP, Thiamine pyrophosphate + 2-Acetolactate -> Pyruvate + 2-(alpha-Hydroxyethyl)thiamine diphosphate  (chloroplast)
   Genes: ATAre_6_3G43890

18. (S)-2-Acetolactate pyruvate-lyase (carboxylating) (reversible) (R04672_REV), EC 2.2.1.6
   Pyruvate + 2-(alpha-Hydroxyethyl)thiamine diphosphate -> ThPP, Thiamine pyrophosphate + 2-Acetolactate  (chloroplast)
   Genes: ATAre_6_3G43890

19. rxn05109 (R07399)
   H2O, water + Pyruvate + [FA0705] CoA 2:0 [Acetyl coenzyme A] + H+, proton -> (R)-2-Methylmalate + CoA  (chloroplast)
   Note: Evidence and GPR from Uniprot or BRENDA

20. (R)-2-methylmalate hydro-lyase (2-methylmaleate-forming) (R03896)
   (R)-2-Methylmalate -> H2O, water + 2-Methylmaleate  (chloroplast)
   Genes: ATAre_6_4G20470
   Note: Evidence and GPR from Uniprot or BRENDA

21. acetyl-CoA:oxaloacetate C-acetyltransferase (thioester-hydrolysing) (R00351), EC 2.3.3.1, 2.3.3.3, 2.3.3.5, 2.3.3.16
   H2O, water + [FA0705] CoA 2:0 [Acetyl coenzyme A] + Oxaloacetate -> H+, proton + Citrate + CoA  (chloroplast)

22. acetyl-CoA:L-glutamate N-acetyltransferase (R00259)
   [FA0705] CoA 2:0 [Acetyl coenzyme A] + Glutamate + H+, proton -> N-Acetyl-L-glutamate + CoA  (chloroplast)
   Genes: ATAre_6_4G44730

23. acetyl-CoA:L-glutamate N-acetyltransferase (reversible) (R00259_REV)
   N-Acetyl-L-glutamate + CoA -> [FA0705] CoA 2:0 [Acetyl coenzyme A] + Glutamate + H+, proton  (chloroplast)
   Genes: ATAre_6_4G44730

24. acetyl-CoA:3-methyl-2-oxobutanoate C-acetyltransferase (thioester-hydrolysing, carboxymethyl-forming); (R01213_EXP_1), EC 2.3.3.13
   H2O, water + [FA0705] CoA 2:0 [Acetyl coenzyme A] + 3-Methyl-2-oxobutanoate -> H+, proton + alpha-Isopropylmalate + CoA  (chloroplast)
   Genes: ATAre_6_1G27050

25. (2R,3S)-3-methylmalate:NAD+ oxidoreductase (R00994)
   NADH + 2 H+, proton + 2-Oxobutanoate + CO2, carbon dioxide -> D-erythro-3-Methylmalate + NAD+  (chloroplast)
   Genes: ATAre_6_1G71990

26. (2R,3S)-3-methylmalate:NAD+ oxidoreductase (reversible) (R00994_REV)
   D-erythro-3-Methylmalate + NAD+ -> NADH + 2 H+, proton + 2-Oxobutanoate + CO2, carbon dioxide  (chloroplast)
   Genes: ATAre_6_1G71990

27. 2-oxoadipate dehydrogenase complex (R01933_EXP_1)
   3 H+, proton + 2-Oxoadipate + CoA + NAD+ -> NADH + Glutaryl-CoA + CO2, carbon dioxide  (chloroplast)
   Genes: ATAre_6_1G21720
   Note: Imported from aragem model, gpr from Uniprot

28. Isocitrate:NADP+ oxidoreductase (decarboxylating) (reversible) (R00267_REV), EC 1.1.1.42
   NADPH + alpha-Ketoglutarate, 2-Oxoglutarate + CO2, carbon dioxide -> NADP+ + Isocitrate  (chloroplast)

29. Isocitrate:NADP+ oxidoreductase (decarboxylating) (R00267), EC 1.1.1.42
   NADP+ + Isocitrate -> NADPH + alpha-Ketoglutarate, 2-Oxoglutarate + CO2, carbon dioxide  (chloroplast)

30. L-Aspartate:2-oxoglutarate aminotransferase (R00355_EXP_1), EC 2.6.1.1
   alpha-Ketoglutarate, 2-Oxoglutarate + Aspartate -> Glutamate + Oxaloacetate  (chloroplast)
   Genes: ATAre_6_2G21880

31. L-Aspartate:2-oxoglutarate aminotransferase (reversible) (R00355_REV_EXP_1), EC 2.6.1.1
   Glutamate + Oxaloacetate -> alpha-Ketoglutarate, 2-Oxoglutarate + Aspartate  (chloroplast)
   Genes: ATAre_6_2G21880

32. L-Aspartate:2-oxoglutarate aminotransferase (R00355_EXP_2), EC 2.6.1.1
   alpha-Ketoglutarate, 2-Oxoglutarate + Aspartate -> Glutamate + Oxaloacetate  (chloroplast)
   Genes: ATAre_6_4G38950

33. L-Aspartate:2-oxoglutarate aminotransferase (reversible) (R00355_REV_EXP_2), EC 2.6.1.1
   Glutamate + Oxaloacetate -> alpha-Ketoglutarate, 2-Oxoglutarate + Aspartate  (chloroplast)
   Genes: ATAre_6_4G38950

34. L-Phenylalanine:2-oxoglutarate aminotransferase (R00694_EXP_1), EC 2.6.1.1, 2.6.1.9
   alpha-Ketoglutarate, 2-Oxoglutarate + Phenylalanine -> Glutamate + Phenylpyruvate  (chloroplast)
   Genes: ATAre_6_2G21880

35. L-Phenylalanine:2-oxoglutarate aminotransferase (reversible) (R00694_REV_EXP_1), EC 2.6.1.1, 2.6.1.9
   Glutamate + Phenylpyruvate -> alpha-Ketoglutarate, 2-Oxoglutarate + Phenylalanine  (chloroplast)
   Genes: ATAre_6_2G21880

36. L-Phenylalanine:2-oxoglutarate aminotransferase (R00694_EXP_2), EC 2.6.1.1, 2.6.1.9
   alpha-Ketoglutarate, 2-Oxoglutarate + Phenylalanine -> Glutamate + Phenylpyruvate  (chloroplast)
   Genes: ATAre_6_4G38950

37. L-Phenylalanine:2-oxoglutarate aminotransferase (reversible) (R00694_REV_EXP_2), EC 2.6.1.1, 2.6.1.9
   Glutamate + Phenylpyruvate -> alpha-Ketoglutarate, 2-Oxoglutarate + Phenylalanine  (chloroplast)
   Genes: ATAre_6_4G38950

38. L-Leucine:2-oxoglutarate aminotransferase (R01090), EC 2.6.1.42
   alpha-Ketoglutarate, 2-Oxoglutarate + L-Leucine -> Glutamate + 4-Methyl-2-oxopentanoate  (chloroplast)
   Genes: ATAre_6_3G44950

39. L-Leucine:2-oxoglutarate aminotransferase (reversible) (R01090_REV), EC 2.6.1.42
   Glutamate + 4-Methyl-2-oxopentanoate -> alpha-Ketoglutarate, 2-Oxoglutarate + L-Leucine  (chloroplast)
   Genes: ATAre_6_3G44950

40. L-Valine:2-oxoglutarate aminotransferase (R01214), EC 2.6.1.42
   alpha-Ketoglutarate, 2-Oxoglutarate + L-Valine -> Glutamate + 3-Methyl-2-oxobutanoate  (chloroplast)
   Genes: ATAre_6_3G44950

41. L-Valine:2-oxoglutarate aminotransferase (reversible) (R01214_REV), EC 2.6.1.42
   Glutamate + 3-Methyl-2-oxobutanoate -> alpha-Ketoglutarate, 2-Oxoglutarate + L-Valine  (chloroplast)
   Genes: ATAre_6_3G44950

42. L-Isoleucine:2-oxoglutarate aminotransferase (R02199), EC 2.6.1.42
   alpha-Ketoglutarate, 2-Oxoglutarate + H+, proton + L-Isoleucine -> Glutamate + (S)-3-Methyl-2-oxopentanoic acid  (chloroplast)
   Genes: ATAre_6_3G44950

43. L-Isoleucine:2-oxoglutarate aminotransferase (reversible) (R02199_REV), EC 2.6.1.42
   Glutamate + (S)-3-Methyl-2-oxopentanoic acid -> alpha-Ketoglutarate, 2-Oxoglutarate + H+, proton + L-Isoleucine  (chloroplast)
   Genes: ATAre_6_3G44950

44. N2-Acetyl-L-ornithine:2-oxoglutarate aminotransferase (R02283), EC 2.6.1.11
   alpha-Ketoglutarate, 2-Oxoglutarate + H+, proton + N-Acetylornithine -> Glutamate + N-Acetyl-L-glutamate 5-semialdehyde  (chloroplast)
   Genes: ATAre_6_1G72020

45. N2-Acetyl-L-ornithine:L-glutamate N-acetyltransferase (R02282), EC 2.3.1.35
   Glutamate + H+, proton + N-Acetylornithine -> L-Ornithine + N-Acetyl-L-glutamate  (chloroplast)

46. ATP:N-acetyl-L-glutamate 5-phosphotransferase (R02649), EC 2.7.2.8
   Adenosine 5-triphosphate + H+, proton + N-Acetyl-L-glutamate -> Adenosine 5-diphosphate + N-Acetyl-L-glutamate 5-phosphate  (chloroplast)
   Genes: ATAre_6_3G52520

47. ATP:N-acetyl-L-glutamate 5-phosphotransferase (reversible) (R02649_REV), EC 2.7.2.8
   Adenosine 5-diphosphate + N-Acetyl-L-glutamate 5-phosphate -> Adenosine 5-triphosphate + H+, proton + N-Acetyl-L-glutamate  (chloroplast)
   Genes: ATAre_6_3G52520

48. ATP:L-aspartate 4-phosphotransferase (R00480_EXP_1), EC 2.7.2.4
   Adenosine 5-triphosphate + Aspartate -> Adenosine 5-diphosphate + Aspartyl-4-phosphate  (chloroplast)
   Genes: ATAre_6_1G37750

49. L-Aspartate-4-semialdehyde:NADP+ oxidoreductase (phosphorylating) (reversible) (R02291_REV), EC 1.2.1.11
   NADPH + H+, proton + Aspartyl-4-phosphate -> NADP+ + Orthophosphate + Aspartate 4-semialdehyde  (chloroplast)

50. L-Aspartate-4-semialdehyde:NADP+ oxidoreductase (phosphorylating) (R02291), EC 1.2.1.11
   NADP+ + Orthophosphate + Aspartate 4-semialdehyde -> NADPH + H+, proton + Aspartyl-4-phosphate  (chloroplast)

51. 2-oxoadipate dehydrogenase complex (R01933_EXP_2)
   3 H+, proton + 2-Oxoadipate + CoA + NAD+ -> NADH + Glutaryl-CoA + CO2, carbon dioxide  (chloroplast)
   Genes: ATAre_6_1G24990
   Note: Imported from aragem model, gpr from Uniprot

52. 2-oxoadipate dehydrogenase complex (R01933_EXP_3)
   3 H+, proton + 2-Oxoadipate + CoA + NAD+ -> NADH + Glutaryl-CoA + CO2, carbon dioxide  (chloroplast)
   Genes: ATAre_6_1G41650
   Note: Imported from aragem model, gpr from Uniprot

53. 2-oxoadipate dehydrogenase complex (R01933_EXP_4)
   3 H+, proton + 2-Oxoadipate + CoA + NAD+ -> NADH + Glutaryl-CoA + CO2, carbon dioxide  (chloroplast)
   Genes: ATAre_6_1G51870
   Note: Imported from aragem model, gpr from Uniprot

54. 2-oxoadipate dehydrogenase complex (R01933_EXP_5)
   3 H+, proton + 2-Oxoadipate + CoA + NAD+ -> NADH + Glutaryl-CoA + CO2, carbon dioxide  (chloroplast)
   Genes: ATAre_6_1G70960
   Note: Imported from aragem model, gpr from Uniprot

55. 2-oxoadipate dehydrogenase complex (R01933_EXP_6)
   3 H+, proton + 2-Oxoadipate + CoA + NAD+ -> NADH + Glutaryl-CoA + CO2, carbon dioxide  (chloroplast)
   Genes: ATAre_6_3G35460
   Note: Imported from aragem model, gpr from Uniprot

56. 2-oxoadipate dehydrogenase complex (R01933_EXP_7)
   3 H+, proton + 2-Oxoadipate + CoA + NAD+ -> NADH + Glutaryl-CoA + CO2, carbon dioxide  (chloroplast)
   Genes: ATAre_6_3G51710
   Note: Imported from aragem model, gpr from Uniprot

57. N-acetyl-L-glutamate-5-semialdehyde:NADP+ 5-oxidoreductase (phosphrylating) (R03443), EC 1.2.1.38
   NADP+ + Orthophosphate + H+, proton + N-Acetyl-L-glutamate 5-semialdehyde -> NADPH + N-Acetyl-L-glutamate 5-phosphate  (chloroplast)
   Genes: ATAre_6_2G19740

58. N-acetyl-L-glutamate-5-semialdehyde:NADP+ 5-oxidoreductase (phosphrylating) (reversible) (R03443_REV), EC 1.2.1.38
   NADPH + N-Acetyl-L-glutamate 5-phosphate -> NADP+ + Orthophosphate + H+, proton + N-Acetyl-L-glutamate 5-semialdehyde  (chloroplast)
   Genes: ATAre_6_2G19740

59. 2-Isopropylmalate hydro-lyase (R03968), EC 4.2.1.33
   2 H+, proton + alpha-Isopropylmalate -> H2O, water + 2-Isopropylmaleate  (chloroplast)
   Genes: ATAre_6_2G41870 and ATAre_6_4G20470

60. N2-acetyl-L-ornithine amidohydrolase (R00669)
   H2O, water + N-Acetylornithine -> Acetate + L-Ornithine + H+, proton  (chloroplast)
   Note: Evidence and GPR from Uniprot or BRENDA

61. 3-Isopropylmalate hydro-lyase (R04001), EC 4.2.1.33
   2 H+, proton + (2R,3S)-3-Isopropylmalate -> H2O, water + 2-Isopropylmaleate  (chloroplast)
   Genes: ATAre_6_2G41870 and ATAre_6_4G20470

62. acetyl-CoA:3-methyl-2-oxobutanoate C-acetyltransferase (thioester-hydrolysing, carboxymethyl-forming); (R01213_EXP_2), EC 2.3.3.13
   H2O, water + [FA0705] CoA 2:0 [Acetyl coenzyme A] + 3-Methyl-2-oxobutanoate -> H+, proton + alpha-Isopropylmalate + CoA  (chloroplast)
   Genes: ATAre_6_1G65720

63. (2R,3S)-3-isopropylmalate:NAD+ oxidoreductase (R04426), EC 1.1.1.85
   H+, proton + (2R,3S)-3-Isopropylmalate + NAD+ -> NADH + (2S)-2-Isopropyl-3-oxosuccinate  (chloroplast)
   Genes: ATAre_6_1G71990

64. 2-Oxo-4-methyl-3-carboxypentanoate decarboxylation (R01652), EC 1.1.1.85
   (2S)-2-Isopropyl-3-oxosuccinate -> H+, proton + 4-Methyl-2-oxopentanoate + CO2, carbon dioxide  (chloroplast)
   Genes: ATAre_6_1G71990

65. (R)-2,3-Dihydroxy-3-methylbutanoate:NADP+ oxidoreductase (isomerizing) (reversible) (R04440_REV), EC 1.1.1.86
   NADPH + H+, proton + 3-Hydroxy-3-methyl-2-oxobutanoic acid -> NADP+ + (R)-2,3-dihydroxy-3-methylbutanoate  (chloroplast)
   Genes: ATAre_6_3G53480

66. (R)-2,3-Dihydroxy-3-methylbutanoate:NADP+ oxidoreductase (isomerizing) (R04440), EC 1.1.1.86
   NADP+ + (R)-2,3-dihydroxy-3-methylbutanoate -> NADPH + H+, proton + 3-Hydroxy-3-methyl-2-oxobutanoic acid  (chloroplast)
   Genes: ATAre_6_3G53480

67. (R)-2,3-Dihydroxy-3-methylpentanoate:NADP+ oxidoreductase (isomerizing) (reversible) (R05068_REV), EC 1.1.1.86
   NADPH + H+, proton + (R)-3-Hydroxy-3-methyl-2-oxopentanoate -> NADP+ + (R)-2,3-Dihydroxy-3-methylpentanoate  (chloroplast)
   Genes: ATAre_6_3G53480

68. (R)-2,3-Dihydroxy-3-methylpentanoate:NADP+ oxidoreductase (isomerizing) (R05068), EC 1.1.1.86
   NADP+ + (R)-2,3-Dihydroxy-3-methylpentanoate -> NADPH + H+, proton + (R)-3-Hydroxy-3-methyl-2-oxopentanoate  (chloroplast)
   Genes: ATAre_6_3G53480

69. pyruvate:2-oxobutanoate acetaldehydetransferase (decarboxylating) (R08648), EC 2.2.1.6
   Pyruvate + 2 H+, proton + 2-Oxobutanoate -> (S)-2-Aceto-2-hydroxybutanoate + CO2, carbon dioxide  (chloroplast)
   Genes: ATAre_6_3G43890

70. (S)-2-Aceto-2-hydroxybutanoate:NADP+ oxidoreductase (isomerizing) (R05069), EC 1.1.1.86
   (S)-2-Aceto-2-hydroxybutanoate -> (R)-3-Hydroxy-3-methyl-2-oxopentanoate  (chloroplast)
   Genes: ATAre_6_3G53480

71. (S)-2-Aceto-2-hydroxybutanoate:NADP+ oxidoreductase (isomerizing) (reversible) (R05069_REV), EC 1.1.1.86
   (R)-3-Hydroxy-3-methyl-2-oxopentanoate -> (S)-2-Aceto-2-hydroxybutanoate  (chloroplast)
   Genes: ATAre_6_3G53480

72. (R)-2,3-Dihydroxy-3-methylpentanoate hydro-lyase (R05070), EC 4.2.1.9
   (R)-2,3-Dihydroxy-3-methylpentanoate -> H2O, water + (S)-3-Methyl-2-oxopentanoic acid  (chloroplast)
   Genes: ATAre_6_3G32980

73. acetyl-CoA:3-methyl-2-oxobutanoate C-acetyltransferase (thioester-hydrolysing, carboxymethyl-forming); (R01213_EXP_3), EC 2.3.3.13
   H2O, water + [FA0705] CoA 2:0 [Acetyl coenzyme A] + 3-Methyl-2-oxobutanoate -> H+, proton + alpha-Isopropylmalate + CoA  (chloroplast)
   Genes: ATAre_6_5G29710

74. (2R,3S)-3-isopropylmalate hydro-lyase (2-isopropylmaleate-forming) (reversible) (R10170_REV), EC 4.2.1.33
   alpha-Isopropylmalate -> (2R,3S)-3-Isopropylmalate  (chloroplast)
   Genes: ATAre_6_2G41870 and ATAre_6_4G20470

75. (2R,3S)-3-isopropylmalate:NAD+ oxidoreductase (R10052), EC 1.1.1.85
   (2R,3S)-3-Isopropylmalate + NAD+ -> NADH + 4-Methyl-2-oxopentanoate + CO2, carbon dioxide  (chloroplast)
   Genes: ATAre_6_1G71990

76. 4-methyl-2-oxopentanoate:NAD+ oxidoreductase (CoA-mehtylpropanoylating) (R01651)
   4-Methyl-2-oxopentanoate + CoA + NAD+ -> NADH + 3-Methylbutanoyl-CoA + CO2, carbon dioxide  (chloroplast)
   Note: Evidence and GPR from Uniprot or BRENDA

77. (2R,3S)-3-isopropylmalate hydro-lyase (2-isopropylmaleate-forming) (R10170), EC 4.2.1.33
   (2R,3S)-3-Isopropylmalate -> alpha-Isopropylmalate  (chloroplast)
   Genes: ATAre_6_2G41870 and ATAre_6_4G20470

78. acetyl-CoA:3-methyl-2-oxobutanoate C-acetyltransferase (thioester-hydrolysing, carboxymethyl-forming); (R01213_EXP_4), EC 2.3.3.13
   H2O, water + [FA0705] CoA 2:0 [Acetyl coenzyme A] + 3-Methyl-2-oxobutanoate -> H+, proton + alpha-Isopropylmalate + CoA  (chloroplast)
   Genes: ATAre_6_5G29720

79. citrate hydro-lyase (cis-aconitate-forming) (reversible) (R01325_REV), EC 4.2.1.3
   H2O, water + cis-Aconitate -> Citrate  (chloroplast)
   Genes: ATAre_6_2G13640

80. citrate hydroxymutase (R01324), EC 4.2.1.3
   Citrate -> Isocitrate  (chloroplast)
   Genes: ATAre_6_2G13640

81. citrate hydroxymutase (reversible) (R01324_REV), EC 4.2.1.3
   Isocitrate -> Citrate  (chloroplast)
   Genes: ATAre_6_2G13640

82. citrate hydro-lyase (cis-aconitate-forming) (R01325), EC 4.2.1.3
   Citrate -> H2O, water + cis-Aconitate  (chloroplast)
   Genes: ATAre_6_2G13640

83. isocitrate hydro-lyase (cis-aconitate-forming) (reversible) (R01900_REV), EC 4.2.1.3
   H2O, water + cis-Aconitate -> Isocitrate  (chloroplast)
   Genes: ATAre_6_2G13640

84. isocitrate hydro-lyase (cis-aconitate-forming) (R01900), EC 4.2.1.3
   Isocitrate -> H2O, water + cis-Aconitate  (chloroplast)
   Genes: ATAre_6_2G13640

85. 2-methylmaleate hydratase; (R03898)
   H2O, water + 2-Methylmaleate -> D-erythro-3-Methylmalate  (chloroplast)
   Genes: ATAre_6_4G20470
   Note: Evidence and GPR from Uniprot or BRENDA

86. 2-Isopropylmalate hydro-lyase (reversible) (R03968_REV), EC 4.2.1.33
   H2O, water + 2-Isopropylmaleate -> 2 H+, proton + alpha-Isopropylmalate  (chloroplast)
   Genes: ATAre_6_2G41870 and ATAre_6_4G20470

87. 3-Isopropylmalate hydro-lyase (reversible) (R04001_REV), EC 4.2.1.33
   H2O, water + 2-Isopropylmaleate -> 2 H+, proton + (2R,3S)-3-Isopropylmalate  (chloroplast)
   Genes: ATAre_6_2G41870 and ATAre_6_4G20470

88. (R)-2,3-Dihydroxy-3-methylbutanoate hydro-lyase (reversible) (R04441_REV), EC 4.2.1.9
   H2O, water + 3-Methyl-2-oxobutanoate -> (R)-2,3-dihydroxy-3-methylbutanoate  (chloroplast)
   Genes: ATAre_6_3G32980

89. (R)-2,3-Dihydroxy-3-methylbutanoate hydro-lyase (R04441), EC 4.2.1.9
   (R)-2,3-dihydroxy-3-methylbutanoate -> H2O, water + 3-Methyl-2-oxobutanoate  (chloroplast)
   Genes: ATAre_6_3G32980

90. N2-Acetyl-L-ornithine:2-oxoglutarate aminotransferase (reversible) (R02283_REV), EC 2.6.1.11
   Glutamate + N-Acetyl-L-glutamate 5-semialdehyde -> alpha-Ketoglutarate, 2-Oxoglutarate + H+, proton + N-Acetylornithine  (chloroplast)
   Genes: ATAre_6_1G72020

91. 2-oxoglutarate:NAD+ 2-oxidoreductase (CoA-succinylating); (R08549)
   alpha-Ketoglutarate, 2-Oxoglutarate + CoA + NAD+ -> NADH + H+, proton + Succinyl-CoA + CO2, carbon dioxide  (chloroplast)
   Genes: ATAre_6_3G25990
   Note: Evidence and GPR from Uniprot or BRENDA

92. ATP:L-aspartate 4-phosphotransferase (R00480_EXP_2), EC 2.7.2.4
   Adenosine 5-triphosphate + Aspartate -> Adenosine 5-diphosphate + Aspartyl-4-phosphate  (chloroplast)
   Genes: ATAre_6_3G11070

93. ATP:L-aspartate 4-phosphotransferase (R00480_EXP_3), EC 2.7.2.4
   Adenosine 5-triphosphate + Aspartate -> Adenosine 5-diphosphate + Aspartyl-4-phosphate  (chloroplast)
   Genes: ATAre_6_4G27020

94. ATP:L-aspartate 4-phosphotransferase (R00480_EXP_4), EC 2.7.2.4
   Adenosine 5-triphosphate + Aspartate -> Adenosine 5-diphosphate + Aspartyl-4-phosphate  (chloroplast)
   Genes: ATAre_6_5G21100

95. L-methionine:2-oxo-acid aminotransferase (R08618)
   L-Methionine + 2-Oxo acid -> L-Amino acid + 4-Methylthio-2-oxobutanoic acid  (chloroplast)
   Genes: ATAre_6_3G44950
   Note: Evidence and GPR from Uniprot or BRENDA

96. tetrahomomethionine:2-oxo-acid aminotransferase (R08638_EXP_1)
   L-Amino acid + 2-Oxo-8-methylthiooctanoic acid -> 2-Oxo acid + Tetrahomomethionine  (chloroplast)
   Genes: ATAre_6_2G17590
   Note: Imported from aragem model, gpr from Uniprot

97. tetrahomomethionine:2-oxo-acid aminotransferase (R08638_EXP_2)
   L-Amino acid + 2-Oxo-8-methylthiooctanoic acid -> 2-Oxo acid + Tetrahomomethionine  (chloroplast)
   Genes: ATAre_6_2G21880
   Note: Imported from aragem model, gpr from Uniprot

98. tetrahomomethionine:2-oxo-acid aminotransferase (R08638_EXP_3)
   L-Amino acid + 2-Oxo-8-methylthiooctanoic acid -> 2-Oxo acid + Tetrahomomethionine  (chloroplast)
   Genes: ATAre_6_2G27940
   Note: Imported from aragem model, gpr from Uniprot

99. tetrahomomethionine:2-oxo-acid aminotransferase (R08638_EXP_4)
   L-Amino acid + 2-Oxo-8-methylthiooctanoic acid -> 2-Oxo acid + Tetrahomomethionine  (chloroplast)
   Genes: ATAre_6_3G44950
   Note: Imported from aragem model, gpr from Uniprot

100. tetrahomomethionine:2-oxo-acid aminotransferase (R08638_EXP_5)
   L-Amino acid + 2-Oxo-8-methylthiooctanoic acid -> 2-Oxo acid + Tetrahomomethionine  (chloroplast)
   Genes: ATAre_6_4G38950
   Note: Imported from aragem model, gpr from Uniprot

101. tetrahomomethionine:2-oxo-acid aminotransferase (R08638_EXP_6)
   L-Amino acid + 2-Oxo-8-methylthiooctanoic acid -> 2-Oxo acid + Tetrahomomethionine  (chloroplast)
   Genes: ATAre_6_4G42760
   Note: Imported from aragem model, gpr from Uniprot

102. tetrahomomethionine:2-oxo-acid aminotransferase (R08638_EXP_7)
   L-Amino acid + 2-Oxo-8-methylthiooctanoic acid -> 2-Oxo acid + Tetrahomomethionine  (chloroplast)
   Genes: ATAre_6_5G56010
   Note: Imported from aragem model, gpr from Uniprot